MetaCyc:glycolysis II (from fructose 6-phosphate) in an organism or community that the file does not name
Subsystem of Model Exported from COBRA Toolbox (emilpaulitz/PCM), a genome-scale metabolic model of an organism or community that the file does not name. It holds 9 reactions and 24 genes.

1. 2-phospho-D-glycerate hydro-lyase (phosphoenolpyruvate-forming) (R00658), EC 4.2.1.11
   2-Phosphoglycerate <-> H2O, water + Phosphoenolpyruvate  (chloroplast)
   Genes: EPI10_003659

2. D-Fructose-1,6-bisphosphate 1-phosphohydrolase (R00762), EC 3.1.3.11
   H2O, water + Fructose 1,6-bisphosphate -> Orthophosphate + 2 H+, proton + D-Fructose 6-phosphate  (chloroplast)
   Genes: EPI10_008117 or EPI10_022427 or lcl_SMMG02000005.1_prot_KAA3471911.1_4368

3. ATP:D-fructose-6-phosphate 1-phosphotransferase (R00756), EC 2.7.1.11
   Adenosine 5-triphosphate + H+, proton + D-Fructose 6-phosphate -> Adenosine 5-diphosphate + Fructose 1,6-bisphosphate  (chloroplast)
   Genes: EPI10_011133 or EPI10_012815 or lcl_SMMG02000010.1_prot_KAA3458170.1_1431 or lcl_SMMG02000011.1_prot_KAA3457363.1_273

4. ATP:3-phospho-D-glycerate 1-phosphotransferase (R01512), EC 2.7.2.3
   Adenosine 5-triphosphate + 3-Phosphoglycerate <-> Adenosine 5-diphosphate + 3-Phospho-D-glyceroyl phosphate  (chloroplast)
   Genes: EPI10_002293 or lcl_SMMG02000007.1_prot_KAA3467268.1_894 or lcl_SMMG02000007.1_prot_KAA3467269.1_893

5. Pyr kinase (PyrK_h), EC 2.7.1.40
   Adenosine 5-diphosphate + Phosphoenolpyruvate + H+, proton -> Adenosine 5-triphosphate + Pyruvate  (chloroplast)
   Genes: (At1g32440 and At3g22960) or (At3g22960 and At5g52920)

6. ATP:pyruvate,water phosphotransferase (R00199), EC 2.7.9.2
   H2O, water + Adenosine 5-triphosphate + Pyruvate -> Orthophosphate + Adenosine 5-monophosphate + Phosphoenolpyruvate + 2 H+, proton  (chloroplast)
   Genes: GRMZM2G412611_T01.CDS
   Note: Evidence and GPR from Uniprot or BRENDA

7. D-glyceraldehyde-3-phosphate:NAD+ oxidoreductase (phosphorylating) (R01061), EC 1.2.1.12, 1.2.1.59
   NAD+ + Orthophosphate + Glyceraldehyde 3-phosphate <-> NADH + H+, proton + 3-Phospho-D-glyceroyl phosphate  (chloroplast)
   Genes: EPI10_002275 or EPI10_026213 or lcl_SMMG02000005.1_prot_KAA3476108.1_3989

8. D-fructose-1,6-bisphosphate D-glyceraldehyde-3-phosphate-lyase (glycerone-phosphate-forming) (R01068), EC 4.1.2.13
   Fructose 1,6-bisphosphate <-> 4 H+, proton + Dihydroxyacetone phosphate + Glyceraldehyde 3-phosphate  (chloroplast)
   Genes: EPI10_009288 or EPI10_027717 or lcl_SMMG02000009.1_prot_KAA3461116.1_1588 or lcl_SMMG02000013.1_prot_KAA3453229.1_368

9. D-glyceraldehyde-3-phosphate aldose-ketose-isomerase (R01015), EC 5.3.1.1
   Glyceraldehyde 3-phosphate <-> Dihydroxyacetone phosphate  (chloroplast)
   Genes: EPI10_000791 or lcl_SMMG02000007.1_prot_KAA3465645.1_2533